One subsystem of AGORA2 Klebsiella sp MS 92 3, a genome-scale metabolic model of Klebsiella sp MS 92 3, version 2.01: 191 reactions and 31 genes (part 2 of 2).
Reactions are grouped by the subsystem they have in other AGORA2 strains.

- CTP + H+ + 1,2-dianteisoheptadecanoyl-sn-glycerol 3-phosphate (14-methyl-hexadecanoyl, anteiso-C17) => CDP-1,2-dianteisoheptadecanoylglycerol (14-methyl-hexadecanoyl, anteiso-C17) + Diphosphate in the cytoplasm. anteisoheptadecanoyl-phosphatidate cytidylyltransferase (EC 2.7.7.41), encoded by HMPREF9538_RS19070.
- CDP-1,2-dianteisoheptadecanoylglycerol (14-methyl-hexadecanoyl, anteiso-C17) + Glycerol 3-phosphate => CMP + H+ + Phosphatidylglycerophosphate (14-methyl-hexadecanoyl, anteiso-C17) in the cytoplasm. anteisoheptadecanoyl-CDPdiacylglycerolsn-glycerol-3-phosphate 3-phosphatidyltransferase (EC 2.7.8.5), encoded by HMPREF9538_RS19990.
- H2O + Phosphatidylglycerophosphate (14-methyl-hexadecanoyl, anteiso-C17) => Phosphatidylglycerol (14-methyl-hexadecanoyl, anteiso-C17) + phosphate in the cytoplasm. anteisoheptadecanoyl-Phosphatidylglycerophosphate phosphohydrolase (EC 3.1.3.27), encoded by HMPREF9538_RS11750 or HMPREF9538_RS17880.
- CDP-1,2-dianteisoheptadecanoylglycerol (14-methyl-hexadecanoyl, anteiso-C17) + L-serine => CMP + H+ + Phosphatidylserine (14-methyl-hexadecanoyl, anteiso-C17) in the cytoplasm. anteisoheptadecanoyl-CDPdiacylglycerol-serine O-phosphatidyltransferase (EC 2.7.8.8), encoded by HMPREF9538_RS0127920.
- H+ + Phosphatidylserine (14-methyl-hexadecanoyl, anteiso-C17) => CO2 + Phosphatidylethanolamine (14-methyl-hexadecanoyl, anteiso-C17) in the cytoplasm. anteisoheptadecanoyl-phosphatidylserine decarboxylase (EC 4.1.1.65), encoded by HMPREF9538_RS16980.
- Glycerol 3-phosphate + H+ + fa1coa,Iso-C14:0 CoA Isotetradecanoyl-CoA => 1-isotetradecanoyl-sn-glycerol 3-phosphate (12-methyl-tridecanoyl, iso-C14) + CoA in the cytoplasm. isotetradecanoyl-glycerol-3-phosphate O-acyltransferase (EC 2.3.1.15), encoded by HMPREF9538_RS14895 or (HMPREF9538_RS21500 and HMPREF9538_RS16065).
- 1-isotetradecanoyl-sn-glycerol 3-phosphate (12-methyl-tridecanoyl, iso-C14) + fa1coa,Iso-C14:0 CoA Isotetradecanoyl-CoA => CoA + H+ + 1,2-diisotetradecanoyl-sn-glycerol 3-phosphate (12-methyl-tridecanoyl, iso-C14) in the cytoplasm. isotetradecanoyl-1-acylglycerol-3-phosphate O-acyltransferase (EC 2.3.1.51), encoded by HMPREF9538_RS09380.
- CTP + H+ + 1,2-diisotetradecanoyl-sn-glycerol 3-phosphate (12-methyl-tridecanoyl, iso-C14) => CDP-1,2-diisotetradecanoylglycerol (12-methyl-tridecanoyl, iso-C14) + Diphosphate in the cytoplasm. isotetradecanoyl-phosphatidate cytidylyltransferase (EC 2.7.7.41), encoded by HMPREF9538_RS19070.
- CDP-1,2-diisotetradecanoylglycerol (12-methyl-tridecanoyl, iso-C14) + Glycerol 3-phosphate => CMP + H+ + Phosphatidylglycerophosphate (12-methyltridecanoyl, iso-C14) in the cytoplasm. isotetradecanoyl-CDPdiacylglycerolsn-glycerol-3-phosphate 3-phosphatidyltransferase (EC 2.7.8.5), encoded by HMPREF9538_RS19990.
- H2O + Phosphatidylglycerophosphate (12-methyltridecanoyl, iso-C14) => Phosphatidylglycerol (12-methyltridecanoyl, iso-C14) + phosphate in the cytoplasm. isotetradecanoyl-Phosphatidylglycerophosphate phosphohydrolase (EC 3.1.3.27), encoded by HMPREF9538_RS11750 or HMPREF9538_RS17880.
- CDP-1,2-diisotetradecanoylglycerol (12-methyl-tridecanoyl, iso-C14) + L-serine => CMP + H+ + Phosphatidylserine (12-methyl-tridecanoyl, iso-C14) in the cytoplasm. isotetradecanoyl-CDPdiacylglycerol-serine O-phosphatidyltransferase (EC 2.7.8.8), encoded by HMPREF9538_RS0127920.
- H+ + Phosphatidylserine (12-methyl-tridecanoyl, iso-C14) => CO2 + Phosphatidylethanolamine (12-methyl-tridecanoyl, iso-C14) in the cytoplasm. isotetradecanoyl-phosphatidylserine decarboxylase (EC 4.1.1.65), encoded by HMPREF9538_RS16980.
- Glycerol 3-phosphate + H+ + fa3coa,Iso-C15:0 CoA Isopentadecanoyl-CoA => 1-isopentadecanoyl-sn-glycerol 3-phosphate (13-methyl-tetradecanoyl, iso-C15) + CoA in the cytoplasm. isopentadecanoyl-glycerol-3-phosphate O-acyltransferase (EC 2.3.1.15), encoded by HMPREF9538_RS14895 or (HMPREF9538_RS16065 and HMPREF9538_RS21500).
- 1-isopentadecanoyl-sn-glycerol 3-phosphate (13-methyl-tetradecanoyl, iso-C15) + fa3coa,Iso-C15:0 CoA Isopentadecanoyl-CoA => CoA + H+ + 1,2-diisopentadecanoyl-sn-glycerol 3-phosphate (13-methyl-tetradecanoyl, iso-C15) in the cytoplasm. isopentadecanoyl-1-acylglycerol-3-phosphate O-acyltransferase (EC 2.3.1.51), encoded by HMPREF9538_RS09380.
- CTP + H+ + 1,2-diisopentadecanoyl-sn-glycerol 3-phosphate (13-methyl-tetradecanoyl, iso-C15) => CDP-1,2-diisopentadecanoylglycerol (13-methyl-tetradecanoyl, iso-C15) + Diphosphate in the cytoplasm. isopentadecanoyl-phosphatidate cytidylyltransferase (EC 2.7.7.41), encoded by HMPREF9538_RS19070.
- CDP-1,2-diisopentadecanoylglycerol (13-methyl-tetradecanoyl, iso-C15) + Glycerol 3-phosphate => CMP + H+ + Phosphatidylglycerophosphate (13-methyltetradecanoyl, iso-C15) in the cytoplasm. isopentadecanoyl-CDPdiacylglycerolsn-glycerol-3-phosphate 3-phosphatidyltransferase (EC 2.7.8.5), encoded by HMPREF9538_RS19990.
- H2O + Phosphatidylglycerophosphate (13-methyltetradecanoyl, iso-C15) => Phosphatidylglycerol (13-methyltetradecanoyl, iso-C15) + phosphate in the cytoplasm. isopentadecanoyl-Phosphatidylglycerophosphate phosphohydrolase (EC 3.1.3.27), encoded by HMPREF9538_RS11750 or HMPREF9538_RS17880.
- CDP-1,2-diisopentadecanoylglycerol (13-methyl-tetradecanoyl, iso-C15) + L-serine => CMP + H+ + Phosphatidylserine (13-methyl-tetradecanoyl, iso-C15) in the cytoplasm. isopentadecanoyl-CDPdiacylglycerol-serine O-phosphatidyltransferase (EC 2.7.8.8), encoded by HMPREF9538_RS0127920.
- H+ + Phosphatidylserine (13-methyl-tetradecanoyl, iso-C15) => CO2 + Phosphatidylethanolamine (13-methyl-tetradecanoyl, iso-C15) in the cytoplasm. isopentadecanoyl-phosphatidylserine decarboxylase (EC 4.1.1.65), encoded by HMPREF9538_RS16980.
- Glycerol 3-phosphate + H+ + fa6coa,Iso-C16:0 CoA Isohexadecanoyl-CoA => 1-isohexadecanoyl-sn-glycerol 3-phosphate (14-methyl-pentadecanoyl, iso-C16) + CoA in the cytoplasm. isohexadecanoyl-glycerol-3-phosphate O-acyltransferase (EC 2.3.1.15), encoded by HMPREF9538_RS14895 or (HMPREF9538_RS21500 and HMPREF9538_RS16065).
- 1-isohexadecanoyl-sn-glycerol 3-phosphate (14-methyl-pentadecanoyl, iso-C16) + fa6coa,Iso-C16:0 CoA Isohexadecanoyl-CoA => CoA + H+ + 1,2-diisohexadecanoyl-sn-glycerol 3-phosphate (14-methyl-pentadecanoyl, iso-C16) in the cytoplasm. isohexadecanoyl-1-acylglycerol-3-phosphate O-acyltransferase (EC 2.3.1.51), encoded by HMPREF9538_RS09380.
- CTP + H+ + 1,2-diisohexadecanoyl-sn-glycerol 3-phosphate (14-methyl-pentadecanoyl, iso-C16) => CDP-1,2-diisohexadecanoylglycerol (14-methyl-pentadecanoyl, iso-C16) + Diphosphate in the cytoplasm. isohexadecanoyl-phosphatidate cytidylyltransferase (EC 2.7.7.41), encoded by HMPREF9538_RS19070.
- CDP-1,2-diisohexadecanoylglycerol (14-methyl-pentadecanoyl, iso-C16) + Glycerol 3-phosphate => CMP + H+ + Phosphatidylglycerophosphate (14-methylpentadecanoyl, iso-C16) in the cytoplasm. isohexadecanoyl-CDPdiacylglycerolsn-glycerol-3-phosphate 3-phosphatidyltransferase (EC 2.7.8.5), encoded by HMPREF9538_RS19990.
- H2O + Phosphatidylglycerophosphate (14-methylpentadecanoyl, iso-C16) => Phosphatidylglycerol (14-methylpentadecanoyl, iso-C16) + phosphate in the cytoplasm. isohexadecanoyl-Phosphatidylglycerophosphate phosphohydrolase (EC 3.1.3.27), encoded by HMPREF9538_RS11750 or HMPREF9538_RS17880.
- CDP-1,2-diisohexadecanoylglycerol (14-methyl-pentadecanoyl, iso-C16) + L-serine => CMP + H+ + Phosphatidylserine (14-methyl-pentadecanoyl, iso-C16) in the cytoplasm. isohexadecanoyl-CDPdiacylglycerol-serine O-phosphatidyltransferase (EC 2.7.8.8), encoded by HMPREF9538_RS0127920.
- H+ + Phosphatidylserine (14-methyl-pentadecanoyl, iso-C16) => CO2 + Phosphatidylethanolamine (14-methyl-pentadecanoyl, iso-C16) in the cytoplasm. isohexadecanoyl-phosphatidylserine decarboxylase (EC 4.1.1.65), encoded by HMPREF9538_RS16980.
- Glycerol 3-phosphate + fa11coa, Iso-C17:0 CoA Isoheptadecanoyl-CoA => 1-isoheptadecanoyl-sn-glycerol 3-phosphate (15-methyl-hexadecanoyl, iso-C17) + CoA in the cytoplasm. isoheptadecanoyl-glycerol-3-phosphate O-acyltransferase (EC 2.3.1.15), encoded by HMPREF9538_RS14895 or (HMPREF9538_RS21500 and HMPREF9538_RS16065).
- 1-isoheptadecanoyl-sn-glycerol 3-phosphate (15-methyl-hexadecanoyl, iso-C17) + fa11coa, Iso-C17:0 CoA Isoheptadecanoyl-CoA => CoA + 1,2-diisoheptadecanoyl-sn-glycerol 3-phosphate (15-methyl-hexadecanoyl, iso-C17) in the cytoplasm. isoheptadecanoyl-1-acylglycerol-3-phosphate O-acyltransferase (EC 2.3.1.51), encoded by HMPREF9538_RS09380.
- CTP + H+ + 1,2-diisoheptadecanoyl-sn-glycerol 3-phosphate (15-methyl-hexadecanoyl, iso-C17) => CDP-1,2-diisoheptadecanoylglycerol (15-methyl-hexadecanoyl, iso-C17) + Diphosphate in the cytoplasm. isoheptadecanoyl-phosphatidate cytidylyltransferase (EC 2.7.7.41), encoded by HMPREF9538_RS19070.
- CDP-1,2-diisoheptadecanoylglycerol (15-methyl-hexadecanoyl, iso-C17) + Glycerol 3-phosphate => CMP + H+ + Phosphatidylglycerophosphate (15-methyl-hexadecanoyl, iso-C17) in the cytoplasm. isoheptadecanoyl-CDPdiacylglycerolsn-glycerol-3-phosphate 3-phosphatidyltransferase (EC 2.7.8.5), encoded by HMPREF9538_RS19990.
- H2O + Phosphatidylglycerophosphate (15-methyl-hexadecanoyl, iso-C17) => Phosphatidylglycerol (15-methyl-hexadecanoyl, iso-C17) + phosphate in the cytoplasm. isoheptadecanoyl-Phosphatidylglycerophosphate phosphohydrolase (EC 3.1.3.27), encoded by HMPREF9538_RS11750 or HMPREF9538_RS17880.
- CDP-1,2-diisoheptadecanoylglycerol (15-methyl-hexadecanoyl, iso-C17) + L-serine => CMP + H+ + Phosphatidylserine (15-methyl-hexadecanoyl, iso-C17) in the cytoplasm. isoheptadecanoyl-CDPdiacylglycerol-serine O-phosphatidyltransferase (EC 2.7.8.8), encoded by HMPREF9538_RS0127920.
- H+ + Phosphatidylserine (15-methyl-hexadecanoyl, iso-C17) => CO2 + Phosphatidylethanolamine (15-methyl-hexadecanoyl, iso-C17) in the cytoplasm. isoheptadecanoyl-phosphatidylserine decarboxylase (EC 4.1.1.65), encoded by HMPREF9538_RS16980.
- Glycerol 3-phosphate + NADP+ => Dihydroxyacetone phosphate + H+ + NADPH in the cytoplasm. glycerol-3-phosphate dehydrogenase (NADP) (EC 1.1.1.94), encoded by HMPREF9538_RS25695.
- Glycerol 3-phosphate + Ubiquinone-8 => Dihydroxyacetone phosphate + Ubiquinol-8 in the cytoplasm. glycerol-3-phosphate dehydrogenase (ubiquinone-8) (EC 1.1.99.5), encoded by HMPREF9538_RS23505 or (HMPREF9538_RS16405 and HMPREF9538_RS16410).
- Glycerol 3-phosphate + Menaquinone 8 => Dihydroxyacetone phosphate + Menaquinol 8 in the cytoplasm. glycerol-3-phosphate dehydrogenase (menaquinone-8) (EC 1.1.99.5), encoded by HMPREF9538_RS23505 or (HMPREF9538_RS16410 and HMPREF9538_RS16405).
- 2-Demethylmenaquinone 8 + Glycerol 3-phosphate => 2-Demethylmenaquinol 8 + Dihydroxyacetone phosphate in the cytoplasm. glycerol-3-phosphate dehydrogenase (demethylmenaquinone-8) (EC 1.1.99.5), encoded by HMPREF9538_RS23505 or (HMPREF9538_RS16405 and HMPREF9538_RS16410).
- FAD + Glycerol 3-phosphate => Dihydroxyacetone phosphate + FADH2 in the cytoplasm. glycerol 3 phosphate dehydrogenase FAD irreversible, encoded by HMPREF9538_RS16410 or HMPREF9538_RS23505 or HMPREF9538_RS16405.
- CDP-1,2-ditetradecanoylglycerol + L-serine => CMP + H+ + phosphatidylserine (ditetradecanoyl, n-C14:0) in the cytoplasm. Phosphatidylserine syntase (n-C14:0) (EC 2.7.8.8), encoded by HMPREF9538_RS0127920.
- H+ + phosphatidylserine (ditetradecanoyl, n-C14:0) => CO2 + phosphatidylethanolamine (ditetradecanoyl, n-C14:0) in the cytoplasm. Phosphatidylserine decarboxylase (n-C14:0) (EC 4.1.1.65), encoded by HMPREF9538_RS16980.
- 1,2-Diacyl-sn-glycerol (didodecanoyl, n-C12:0) + ATP => ADP + H+ + 1,2-didodecanoyl-sn-glycerol 3-phosphate in the cytoplasm. diacylglycerol kinase (n-C12:0) (EC 2.7.1.107), encoded by HMPREF9538_RS14890.
- 1,2-Diacyl-sn-glycerol (ditetradecanoyl, n-C14:0) + ATP => ADP + H+ + 1,2-ditetradecanoyl-sn-glycerol 3-phosphate in the cytoplasm. diacylglycerol kinase (n-C14:0) (EC 2.7.1.107), encoded by HMPREF9538_RS14890.
- 1,2-Diacyl-sn-glycerol (ditetradec-7-enoyl, n-C14:1) + ATP => ADP + H+ + 1,2-ditetradec-7-enoyl-sn-glycerol 3-phosphate in the cytoplasm. diacylglycerol kinase (n-C14:1) (EC 2.7.1.107), encoded by HMPREF9538_RS14890.
- 1,2-Diacyl-sn-glycerol (dihexadecanoyl, n-C16:0) + ATP => ADP + H+ + 1,2-dihexadecanoyl-sn-glycerol 3-phosphate in the cytoplasm. diacylglycerol kinase (n-C16:0) (EC 2.7.1.107), encoded by HMPREF9538_RS14890.
- 1,2-Diacyl-sn-glycerol (dihexadec-9-enoyl, n-C16:1) + ATP => ADP + H+ + 1,2-dihexadec-9-enoyl-sn-glycerol 3-phosphate in the cytoplasm. diacylglycerol kinase (n-C16:1) (EC 2.7.1.107), encoded by HMPREF9538_RS14890.
- 1,2-Diacyl-sn-glycerol (dioctadecanoyl, n-C18:0) + ATP => ADP + H+ + 1,2-dioctadecanoyl-sn-glycerol 3-phosphate in the cytoplasm. diacylglycerol kinase (n-C18:0) (EC 2.7.1.107), encoded by HMPREF9538_RS14890.
- 1,2-Diacyl-sn-glycerol (dioctadec-11-enoyl, n-C18:1) + ATP => ADP + H+ + 1,2-dioctadec-11-enoyl-sn-glycerol 3-phosphate in the cytoplasm. diacylglycerol kinase (n-C18:1) (EC 2.7.1.107), encoded by HMPREF9538_RS14890.
- sn-Glycero-3-phosphocholine + H2O => Choline + Glycerol 3-phosphate + H+ in the cytoplasm. Glycerophosphodiester Phosphodiesterase (Glycerophosphocholine) (EC 3.1.4.2, 3.1.4.46), encoded by HMPREF9538_RS23590 or HMPREF9538_RS13680 or HMPREF9538_RS16395.
- 1,2-Dianteisoheptadecanoyl-sn-glycerol + ATP => ADP + H+ + 1,2-dianteisoheptadecanoyl-sn-glycerol 3-phosphate (14-methyl-hexadecanoyl, anteiso-C17) in the cytoplasm. anteisoheptadecanoyl-Diacylglycerol kinase (EC 2.7.1.107), encoded by HMPREF9538_RS14890.
- 1,2-Dianteisopentadecanoyl-sn-glycerol + ATP => ADP + H+ + 1,2-dianteisopentadecanoyl-sn-glycerol 3-phosphate (12-methyl-tetradecanoyl, anteiso-C15) in the cytoplasm. anteisopentadecanoyl-Diacylglycerol kinase (EC 2.7.1.107), encoded by HMPREF9538_RS14890.
- 1,2-Diisoheptadecanoyl-sn-glycerol + ATP => ADP + H+ + 1,2-diisoheptadecanoyl-sn-glycerol 3-phosphate (15-methyl-hexadecanoyl, iso-C17) in the cytoplasm. isoheptadecanoyl-Diacylglycerol kinase (EC 2.7.1.107), encoded by HMPREF9538_RS14890.
- 1,2-Diisohexadecanoyl-sn-glycerol + ATP => ADP + H+ + 1,2-diisohexadecanoyl-sn-glycerol 3-phosphate (14-methyl-pentadecanoyl, iso-C16) in the cytoplasm. isohexadecanoyl-Diacylglycerol kinase (EC 2.7.1.107), encoded by HMPREF9538_RS14890.
- 1,2-Diisopentadecanoyl-sn-glycerol + ATP => ADP + H+ + 1,2-diisopentadecanoyl-sn-glycerol 3-phosphate (13-methyl-tetradecanoyl, iso-C15) in the cytoplasm. isopentadecanoyl-Diacylglycerol kinase (EC 2.7.1.107), encoded by HMPREF9538_RS14890.
- 1,2-Diisotetradecanoyl-sn-glycerol + ATP => ADP + H+ + 1,2-diisotetradecanoyl-sn-glycerol 3-phosphate (12-methyl-tridecanoyl, iso-C14) in the cytoplasm. isotetradecanoyl-Diacylglycerol kinase (EC 2.7.1.107), encoded by HMPREF9538_RS14890.
- 1-Acyl-sn-glycero-3-phosphoethanolamine (n-C12:0) + H2O => laurate + sn-Glycero-3-phosphoethanolamine + H+ in the cytoplasm. Lysophospholipase L1 (2-acylglycerophosphoethanolamine, n-C12:0) (EC 3.1.1.5), encoded by HMPREF9538_RS24870.
- sn-Glycero-3-phosphoethanolamine + H2O => Ethanolamine + Glycerol 3-phosphate + H+ in the cytoplasm. Glycerophosphodiester phosphodiesterase (Glycerophosphoethanolamine) (EC 3.1.4.46), encoded by HMPREF9538_RS23590 or HMPREF9538_RS13680 or HMPREF9538_RS16395.
- 1-Acyl-sn-glycero-3-phosphoethanolamine (n-C14:0) + H2O => sn-Glycero-3-phosphoethanolamine + H+ + tetradecanoate (n-C14:0) in the cytoplasm. Lysophospholipase L1 (2-acylglycerophosphoethanolamine, n-C14:0) (EC 3.1.1.5), encoded by HMPREF9538_RS24870.
- 1-Acyl-sn-glycero-3-phosphoethanolamine (n-C14:1) + H2O => sn-Glycero-3-phosphoethanolamine + H+ + tetradecenoate (n-C14:1) in the cytoplasm. Lysophospholipase L1 (2-acylglycerophosphoethanolamine, n-C14:1) (EC 3.1.1.5), encoded by HMPREF9538_RS24870.
- 1-Acyl-sn-glycero-3-phosphoethanolamine (n-C16:0) + H2O => sn-Glycero-3-phosphoethanolamine + H+ + Hexadecanoate (n-C16:0) in the cytoplasm. Lysophospholipase L1 (2-acylglycerophosphoethanolamine, n-C16:0) (EC 3.1.1.5), encoded by HMPREF9538_RS24870.
- 1-Acyl-sn-glycero-3-phosphoethanolamine (n-C16:1) + H2O => sn-Glycero-3-phosphoethanolamine + H+ + Hexadecenoate (n-C16:1) in the cytoplasm. Lysophospholipase L1 (2-acylglycerophosphoethanolamine, n-C16:1) (EC 3.1.1.5), encoded by HMPREF9538_RS24870.
- 1-Acyl-sn-glycero-3-phosphoethanolamine (n-C18:0) + H2O => sn-Glycero-3-phosphoethanolamine + H+ + octadecanoate (n-C18:0) in the cytoplasm. Lysophospholipase L1 (2-acylglycerophosphoethanolamine, n-C18:0) (EC 3.1.1.5), encoded by HMPREF9538_RS24870.
- 1-Acyl-sn-glycero-3-phosphoethanolamine (n-C18:1) + H2O => sn-Glycero-3-phosphoethanolamine + H+ + octadecenoate (n-C18:1) in the cytoplasm. Lysophospholipase L1 (2-acylglycerophosphoethanolamine, n-C18:1) (EC 3.1.1.5), encoded by HMPREF9538_RS24870.
- 1-Acyl-sn-glycero-3-phosphoglycerol (n-C12:0) + H2O => laurate + Glycerophosphoglycerol + H+ in the cytoplasm. Lysophospholipase L1 (2-acylglycerophosphoglycerol, n-C12:0) (EC 3.1.1.5), encoded by HMPREF9538_RS24870.
- Glycerophosphoglycerol + H2O => Glycerol 3-phosphate + Glycerol + H+ in the cytoplasm. Glycerophosphodiester phosphodiesterase (Glycerophosphoglycerol) (EC 3.1.4.46), encoded by HMPREF9538_RS13680 or HMPREF9538_RS23590 or HMPREF9538_RS16395.
- 1-Acyl-sn-glycero-3-phosphoglycerol (n-C14:0) + H2O => Glycerophosphoglycerol + H+ + tetradecanoate (n-C14:0) in the cytoplasm. Lysophospholipase L1 (2-acylglycerophosphoglycerol, n-C14:0) (EC 3.1.1.5), encoded by HMPREF9538_RS24870.
- 1-Acyl-sn-glycero-3-phosphoglycerol (n-C14:1) + H2O => Glycerophosphoglycerol + H+ + tetradecenoate (n-C14:1) in the cytoplasm. Lysophospholipase L1 (2-acylglycerophosphoglycerol, n-C14:1) (EC 3.1.1.5), encoded by HMPREF9538_RS24870.
- 1-Acyl-sn-glycero-3-phosphoglycerol (n-C16:0) + H2O => Glycerophosphoglycerol + H+ + Hexadecanoate (n-C16:0) in the cytoplasm. Lysophospholipase L1 (2-acylglycerophosphoglycerol, n-C16:0) (EC 3.1.1.5), encoded by HMPREF9538_RS24870.
- 1-Acyl-sn-glycero-3-phosphoglycerol (n-C16:1) + H2O => Glycerophosphoglycerol + H+ + Hexadecenoate (n-C16:1) in the cytoplasm. Lysophospholipase L1 (2-acylglycerophosphoglycerol, n-C16:1) (EC 3.1.1.5), encoded by HMPREF9538_RS24870.
- 1-Acyl-sn-glycero-3-phosphoglycerol (n-C18:0) + H2O => Glycerophosphoglycerol + H+ + octadecanoate (n-C18:0) in the cytoplasm. Lysophospholipase L1 (2-acylglycerophosphoglycerol, n-C18:0) (EC 3.1.1.5), encoded by HMPREF9538_RS24870.
- 1-Acyl-sn-glycero-3-phosphoglycerol (n-C18:1) + H2O => Glycerophosphoglycerol + H+ + octadecenoate (n-C18:1) in the cytoplasm. Lysophospholipase L1 (2-acylglycerophosphoglycerol, n-C18:1) (EC 3.1.1.5), encoded by HMPREF9538_RS24870.
- 2-dodecanoyl-sn-glycerol 3-phosphate + H2O => laurate + Glycerol 3-phosphate + 2 H+ in the cytoplasm. Lysophospholipase L2 (2-acylglycerophosphotidate, n-C12:0) (EC 3.1.1.5), encoded by HMPREF9538_RS24870.
- 2-tetradecanoyl-sn-glycerol 3-phosphate + H2O => Glycerol 3-phosphate + 2 H+ + tetradecanoate (n-C14:0) in the cytoplasm. Lysophospholipase L2 (2-acylglycerophosphotidate, n-C14:0) (EC 3.1.1.5), encoded by HMPREF9538_RS24870.
- 2-tetradec-7-enoyl-sn-glycerol 3-phosphate + H2O => Glycerol 3-phosphate + 2 H+ + tetradecenoate (n-C14:1) in the cytoplasm. Lysophospholipase L2 (2-acylglycerophosphotidate, n-C14:1) (EC 3.1.1.5), encoded by HMPREF9538_RS24870.
- 2-hexadecanoyl-sn-glycerol 3-phosphate + H2O => Glycerol 3-phosphate + 2 H+ + Hexadecanoate (n-C16:0) in the cytoplasm. Lysophospholipase L2 (2-acylglycerophosphotidate, n-C16:0) (EC 3.1.1.5), encoded by HMPREF9538_RS24870.
- 2-hexadec-9-enoyl-sn-glycerol 3-phosphate + H2O => Glycerol 3-phosphate + 2 H+ + Hexadecenoate (n-C16:1) in the cytoplasm. Lysophospholipase L2 (2-acylglycerophosphotidate, n-C16:1) (EC 3.1.1.5), encoded by HMPREF9538_RS24870.
- 2-octadecanoyl-sn-glycerol 3-phosphate + H2O => Glycerol 3-phosphate + 2 H+ + octadecanoate (n-C18:0) in the cytoplasm. Lysophospholipase L2 (2-acylglycerophosphotidate, n-C18:0) (EC 3.1.1.5), encoded by HMPREF9538_RS24870.
- 2-octadec-11-enoyl-sn-glycerol 3-phosphate + H2O => Glycerol 3-phosphate + 2 H+ + octadecenoate (n-C18:1) in the cytoplasm. Lysophospholipase L2 (2-acylglycerophosphotidate, n-C18:1) (EC 3.1.1.5), encoded by HMPREF9538_RS24870.
- 2-Acyl-sn-glycero-3-phosphoethanolamine (n-C12:0) + H2O => laurate + sn-Glycero-3-phosphoethanolamine + H+ in the cytoplasm. Lysophospholipase L2 (2-acylglycerophosphoethanolamine, n-C12:0) (EC 3.1.1.5), encoded by HMPREF9538_RS24870.
- 2-Acyl-sn-glycero-3-phosphoethanolamine (n-C14:0) + H2O => sn-Glycero-3-phosphoethanolamine + H+ + tetradecanoate (n-C14:0) in the cytoplasm. Lysophospholipase L2 (2-acylglycerophosphoethanolamine, n-C14:0) (EC 3.1.1.5), encoded by HMPREF9538_RS24870.
- 2-Acyl-sn-glycero-3-phosphoethanolamine (n-C14:1) + H2O => sn-Glycero-3-phosphoethanolamine + H+ + tetradecenoate (n-C14:1) in the cytoplasm. Lysophospholipase L2 (2-acylglycerophosphoethanolamine, n-C14:1) (EC 3.1.1.5), encoded by HMPREF9538_RS24870.
- 2-Acyl-sn-glycero-3-phosphoethanolamine (n-C16:0) + H2O => sn-Glycero-3-phosphoethanolamine + H+ + Hexadecanoate (n-C16:0) in the cytoplasm. Lysophospholipase L2 (2-acylglycerophosphoethanolamine, n-C16:0) (EC 3.1.1.5), encoded by HMPREF9538_RS24870.
- 2-Acyl-sn-glycero-3-phosphoethanolamine (n-C16:1) + H2O => sn-Glycero-3-phosphoethanolamine + H+ + Hexadecenoate (n-C16:1) in the cytoplasm. Lysophospholipase L2 (2-acylglycerophosphoethanolamine, n-C16:1) (EC 3.1.1.5), encoded by HMPREF9538_RS24870.
- 2-Acyl-sn-glycero-3-phosphoethanolamine (n-C18:0) + H2O => sn-Glycero-3-phosphoethanolamine + H+ + octadecanoate (n-C18:0) in the cytoplasm. Lysophospholipase L2 (2-acylglycerophosphoethanolamine, n-C18:0) (EC 3.1.1.5), encoded by HMPREF9538_RS24870.
- 2-Acyl-sn-glycero-3-phosphoethanolamine (n-C18:1) + H2O => sn-Glycero-3-phosphoethanolamine + H+ + octadecenoate (n-C18:1) in the cytoplasm. Lysophospholipase L2 (2-acylglycerophosphoethanolamine, n-C18:1) (EC 3.1.1.5), encoded by HMPREF9538_RS24870.
- 2-Acyl-sn-glycero-3-phosphoglycerol (n-C12:0) + H2O => laurate + Glycerophosphoglycerol + H+ in the cytoplasm. Lysophospholipase L2 (2-acylglycerophosphoglycerol, n-C12:0) (EC 3.1.1.5), encoded by HMPREF9538_RS24870.
- 2-Acyl-sn-glycero-3-phosphoglycerol (n-C14:0) + H2O => Glycerophosphoglycerol + H+ + tetradecanoate (n-C14:0) in the cytoplasm. Lysophospholipase L2 (2-acylglycerophosphoglycerol, n-C14:0) (EC 3.1.1.5), encoded by HMPREF9538_RS24870.
- 2-Acyl-sn-glycero-3-phosphoglycerol (n-C14:1) + H2O => Glycerophosphoglycerol + H+ + tetradecenoate (n-C14:1) in the cytoplasm. Lysophospholipase L2 (2-acylglycerophosphoglycerol, n-C14:1) (EC 3.1.1.5), encoded by HMPREF9538_RS24870.
- 2-Acyl-sn-glycero-3-phosphoglycerol (n-C16:0) + H2O => Glycerophosphoglycerol + H+ + Hexadecanoate (n-C16:0) in the cytoplasm. Lysophospholipase L2 (2-acylglycerophosphoglycerol, n-C16:0) (EC 3.1.1.5), encoded by HMPREF9538_RS24870.
- 2-Acyl-sn-glycero-3-phosphoglycerol (n-C16:1) + H2O => Glycerophosphoglycerol + H+ + Hexadecenoate (n-C16:1) in the cytoplasm. Lysophospholipase L2 (2-acylglycerophosphoglycerol, n-C16:1) (EC 3.1.1.5), encoded by HMPREF9538_RS24870.
- 2-Acyl-sn-glycero-3-phosphoglycerol (n-C18:0) + H2O => Glycerophosphoglycerol + H+ + octadecanoate (n-C18:0) in the cytoplasm. Lysophospholipase L2 (2-acylglycerophosphoglycerol, n-C18:0) (EC 3.1.1.5), encoded by HMPREF9538_RS24870.
- 2-Acyl-sn-glycero-3-phosphoglycerol (n-C18:1) + H2O => Glycerophosphoglycerol + H+ + octadecenoate (n-C18:1) in the cytoplasm. Lysophospholipase L2 (2-acylglycerophosphoglycerol, n-C18:1) (EC 3.1.1.5), encoded by HMPREF9538_RS24870.

Subsystem: Glycerophospholipid metabolism